One subsystem of GCA_013393365.1 (dienerlab/2026_strain_course), a genome-scale metabolic model of an organism or community that the file does not name: 7 reactions and 3 genes.

1. S-Adenosyl-L-methionine:uroporphyrin-III C-methyltransferase, EC 2.1.1.107
   2 S-Adenosyl-L-methionine + UroporphyrinogenIII <-> H+ + 2 S-Adenosyl-homocysteine + Precorrin 2  (cytosol)
   Genes: AP022321_1_1378
   KEGG R03194; MetaNetX MNXR105137

2. S-adenosyl-L-methionine:precorrin-4 C11 methyltransferase, EC 2.1.1.133
   S-Adenosyl-L-methionine + Precorrin 4 <-> H+ + S-Adenosyl-homocysteine + Precorrin 5  (cytosol)
   Genes: AP022321_1_682
   MetaNetX MNXR102392

3. precorrin-3B C17-methyltransferase, EC 2.1.1.272
   S-Adenosyl-L-methionine + Cobalt-precorrin 3 <-> S-Adenosyl-homocysteine + Cobalt-precorrin 4  (cytosol)
   KEGG R05809; MetaNetX MNXR96833

4. S-adenosyl-L-methionine:uroporphyrinogen-III C-methyltransferase, EC 2.1.1.107
   S-Adenosyl-L-methionine + UroporphyrinogenIII <-> H+ + S-Adenosyl-homocysteine + Precorrin 1  (cytosol)
   Genes: AP022321_1_1378
   KEGG R07237; MetaNetX MNXR110922

5. S-adenosyl-L-methionine:precorrin-1 C-methyltransferase, EC 2.1.1.107
   S-Adenosyl-L-methionine + Precorrin 1 <-> S-Adenosyl-homocysteine + Precorrin 2  (cytosol)
   Genes: AP022321_1_1378
   KEGG R07238; MetaNetX MNXR110923

6. cobalt-precorrin-4 methyltransferase, EC 2.1.1.133
   S-Adenosyl-L-methionine + Cobalt-precorrin 4 -> H+ + S-Adenosyl-homocysteine + Cobalt-precorrin 5  (cytosol)
   Genes: AP022321_1_682

7. rxn06887, EC 6.3.5.9
   2 H2O + 2 ATP + 2 L-Glutamine + Hydrogenobyrinate -> 2 Phosphate + 2 H+ + 2 ADP + 2 L-Glutamate + Hydrogenobyrinate diamide  (cytosol)
   Genes: AP022321_1_694

Genes: AP022321_1_1378, AP022321_1_682, AP022321_1_694

Subsystem: cob(II)yrinate a,c-diamide biosynthesis II (late cobalt incorporation)